One subsystem of The Consensus Genome-Scale Metabolic Model of Yeast (hongzhonglu/digital_cell_course), a genome-scale metabolic model of Saccharomyces cerevisiae S288C: 8 reactions and 10 genes.

reaction | equation | compartment | EC | gene rule | PMID
chitin synthase | UDP-N-acetyl-alpha-D-glucosamine -> chitin + H+ + UDP | cytoplasm | 2.4.1.16 | CHS3 [YBR023C] or CHS2 [YBR038W] or CHS1 [YNL192W] | 16408321
[1,4-(N-Acetyl-beta-D-glucosaminyl)]n glycanohydrolase | chitin + H2O <-> N-Acetyl-D-glucosamine | cytoplasm | 3.2.1.14 | CTS2 [YDR371W] or CTS1 [YLR286C] | -
phosphoglucosamine mutase | alpha-D-glucosamine 1-phosphate <-> alpha-D-glucosamine 6-phosphate | cytoplasm | 5.4.2.3 | PCM1 [YEL058W] | 8174553
glucosamine-6-phosphate deaminase | alpha-D-glucosamine 6-phosphate + H2O -> ammonium + D-fructose 6-phosphate | cytoplasm | - | - | 369615
N-acetylglucosamine-6-phosphate synthase | acetyl-CoA + alpha-D-glucosamine 6-phosphate -> coenzyme A + H+ + N-acetyl-D-glucosamine 6-phosphate | cytoplasm | 2.3.1.4 | GNA1 [YFL017C] | 9867860
phosphoacetylglucosamine mutase | N-acetyl-D-glucosamine 6-phosphate <-> N-acetyl-alpha-D-glucosamine 1-phosphate | cytoplasm | 5.4.2.3 | PCM1 [YEL058W] | 8174553
NADH:ferricytochrome-b5 oxidoreductase | NADH + 2 Ferricytochrome b5 <-> H+ + NAD + 2 Ferrocytochrome b5 | endoplasmic reticulum membrane | 1.6.2.2 | CBR1 [YIL043C] or PGA3 [YML125C] | -
NADH-cytochrome b5 reductase 1 (EC 1.6.2.2) (Microsomal cytochrome b reductase) (P35) | NADH + 2 Ferricytochrome b5 <-> H+ + NAD + 2 Ferrocytochrome b5 | mitochondrion | 1.6.2.2 | CBR1 [YIL043C] or MCR1 [YKL150W] or PGA3 [YML125C] | -

Subsystem: Amino sugar and nucleotide sugar metabolism